# Metabolic pathways - Helicobacter pullorum (part 2 of 4)
KEGG pathway hpul01100
Organism: Helicobacter pullorum (Prokaryotes > Bacteria > Campylobacterota > Helicobacter)
Derived from the reference map by orthology, which does not show that the pathway is active here.
Only part of this genome's gene assignments is listed here.

## Fatty acid biosynthesis, initiation (module M00082, complete in this genome)
Alternative to steps 3-4: Acetyl-CoA + Malonyl-[acyl-carrier protein] <=> Acetoacetyl-[acp]. Acetyl-CoA + Malonyl-[acyl-carrier protein] <=> Acetoacetyl-[acp] + CoA + CO2 (R10707, EC 2.3.1.180). Catalysed by 3-oxoacyl-[acyl-carrier-protein] synthase III: fabH (NCTC13154_01606).

## UDP-ManNAc3NAcA biosynthesis, UDP-GlcNAc => UDP-ManNAc3NAcA (module M01035, complete in this genome)
(1) UDP-N-acetyl-alpha-D-glucosamine <=> UDP-N-acetyl-2-amino-2-deoxy-D-glucuronate. UDP-N-acetyl-alpha-D-glucosamine + 2 NAD+ + H2O <=> UDP-N-acetyl-2-amino-2-deoxy-D-glucuronate + 2 NADH + 2 H+ (R00421, EC 1.1.1.136). Catalysed by UDP-N-acetyl-D-glucosamine/UDP-N-acetyl-D-galactosamine dehydrogenase: tuaD (NCTC13154_01193).
(2) UDP-N-acetyl-2-amino-2-deoxy-D-glucuronate <=> UDP-2-acetamido-2-deoxy-alpha-D-ribo-hex-3-uluronate. UDP-N-acetyl-2-amino-2-deoxy-D-glucuronate + NAD+ <=> UDP-2-acetamido-2-deoxy-alpha-D-ribo-hex-3-uluronate + NADH + H+ (R10140, EC 1.1.1.335). Catalysed by UDP-N-acetyl-2-amino-2-deoxyglucuronate dehydrogenase: ycjS_1 (NCTC13154_00522); UDP-N-acetyl-2-amino-2-deoxyglucuronate dehydrogenase: ycjS_2 (NCTC13154_00530).
(3) UDP-2-acetamido-2-deoxy-alpha-D-ribo-hex-3-uluronate <=> UDP-2-acetamido-3-amino-2,3-dideoxy-alpha-D-glucuronate. UDP-2-acetamido-2-deoxy-alpha-D-ribo-hex-3-uluronate + L-Glutamate <=> UDP-2-acetamido-3-amino-2,3-dideoxy-alpha-D-glucuronate + 2-Oxoglutarate (R10141, EC 2.6.1.98). Catalysed by UDP-2-acetamido-2-deoxy-ribo-hexuluronate aminotransferase: arnB_2 (NCTC13154_00526).
(4) UDP-2-acetamido-3-amino-2,3-dideoxy-alpha-D-glucuronate <=> UDP-2,3-diacetamido-2,3-dideoxy-alpha-D-glucuronate. Reaction R10100.
(5) UDP-2,3-diacetamido-2,3-dideoxy-alpha-D-glucuronate <=> UDP-2,3-diacetamido-2,3-dideoxy-alpha-D-mannuronate (R09600, EC 5.1.3.23). Catalysed by UDP-GlcNAc3NAcA epimerase: wecB (NCTC13154_00521).

## Proline biosynthesis, glutamate => proline (module M00015, complete in this genome)
(1) L-Glutamate <=> L-Glutamyl 5-phosphate. ATP + L-Glutamate <=> ADP + L-Glutamyl 5-phosphate (R00239, EC 2.7.2.11). Catalysed by glutamate 5-kinase: proB (NCTC13154_00987).
(2) L-Glutamyl 5-phosphate <=> L-Glutamate 5-semialdehyde. L-Glutamate 5-semialdehyde + Orthophosphate + NADP+ <=> L-Glutamyl 5-phosphate + NADPH + H+ (R03313, EC 1.2.1.41). Catalysed by glutamate-5-semialdehyde dehydrogenase: proA (NCTC13154_00320).
(3) L-Glutamate 5-semialdehyde <=> (S)-1-Pyrroline-5-carboxylate. L-Glutamate 5-semialdehyde <=> (S)-1-Pyrroline-5-carboxylate + H2O (R03314). Non-enzymatic.
(4) (S)-1-Pyrroline-5-carboxylate <=> L-Proline. L-Proline + NADP+ <=> (S)-1-Pyrroline-5-carboxylate + NADPH + H+ (R01251, EC 1.5.1.2). Catalysed by pyrroline-5-carboxylate reductase: proC (NCTC13154_00227).

## Dissimilatory nitrate reduction, nitrate => ammonia (module M00530, complete in this genome)
(1) Nitrate <=> Nitrite. Nitrite + Acceptor + H2O <=> Nitrate + Reduced acceptor (R00798, EC 1.7.99.-). Catalysed by nitrate reductase (cytochrome): napA (NCTC13154_01114); nitrate reductase (cytochrome), electron transfer subunit: napB (NCTC13154_01111). Alternatively: 2 Ferrocytochrome + Nitrate <=> 2 Ferricytochrome + Nitrite + H2O (R03071, EC 1.9.6.1). Catalysed by nitrate reductase (cytochrome): napA.
(2) Nitrite <=> Ammonia. Ammonia + 2 H2O + 6 Ferricytochrome c <=> Nitrite + 6 Ferrocytochrome c + 6 H+ (R05712, EC 1.7.2.2). Catalysed by nitrite reductase (cytochrome c-552): nrfA (NCTC13154_00484); cytochrome c nitrite reductase small subunit: nrfH (NCTC13154_00483).

## Phosphatidylethanolamine (PE) biosynthesis, PA => PS => PE (module M00093, complete in this genome)
(1) Phosphatidate <=> CDP-diacylglycerol. CTP + Phosphatidate <=> Diphosphate + CDP-diacylglycerol (R01799, EC 2.7.7.41). Catalysed by phosphatidate cytidylyltransferase: cdsA (NCTC13154_00273).
(2) CDP-diacylglycerol <=> Phosphatidylserine. CDP-diacylglycerol + L-Serine <=> CMP + Phosphatidylserine (R01800, EC 2.7.8.8). Catalysed by CDP-diacylglycerol---serine O-phosphatidyltransferase: pssA (NCTC13154_01634).
(3) Phosphatidylserine <=> Phosphatidylethanolamine. Phosphatidylserine <=> Phosphatidylethanolamine + CO2 (R02055, EC 4.1.1.65). Catalysed by phosphatidylserine decarboxylase: psd (NCTC13154_00491).

## Arginine biosynthesis, ornithine => arginine (module M00844, complete in this genome)
(1) Carbamoyl phosphate + L-Ornithine <=> L-Citrulline. Carbamoyl phosphate + L-Ornithine <=> Orthophosphate + L-Citrulline (R01398, EC 2.1.3.3). Catalysed by ornithine carbamoyltransferase: argF (NCTC13154_01082).
(2) L-Citrulline + L-Aspartate <=> N-(L-Arginino)succinate. ATP + L-Citrulline + L-Aspartate <=> AMP + Diphosphate + N-(L-Arginino)succinate (R01954, EC 6.3.4.5). Catalysed by argininosuccinate synthase: argG (NCTC13154_00013).
(3) N-(L-Arginino)succinate <=> L-Arginine + Fumarate. N-(L-Arginino)succinate <=> Fumarate + L-Arginine (R01086, EC 4.3.2.1). Catalysed by argininosuccinate lyase: argH (NCTC13154_00736).

## Cysteine biosynthesis, serine => cysteine (module M00021, complete in this genome)
(1) L-Serine <=> O-Acetyl-L-serine. L-Serine + Acetyl-CoA <=> O-Acetyl-L-serine + CoA (R00586, EC 2.3.1.30). Catalysed by serine O-acetyltransferase: cysE_1 (NCTC13154_00191), cysE_2 (NCTC13154_00195).
(2) O-Acetyl-L-serine + Hydrogen sulfide <=> L-Cysteine. O-Acetyl-L-serine + Hydrogen sulfide <=> L-Cysteine + Acetate (R00897, EC 2.5.1.47). Catalysed by cysteine synthase: cysK_2 (NCTC13154_00830).

## Phosphate acetyltransferase-acetate kinase pathway, acetyl-CoA => acetate (module M00579, complete in this genome)
(1) Acetyl-CoA <=> Acetyl phosphate. Acetyl-CoA + Orthophosphate <=> CoA + Acetyl phosphate (R00230, EC 2.3.1.8). Catalysed by phosphate acetyltransferase: pta (NCTC13154_00662).
(2) Acetyl phosphate <=> Acetate. ATP + Acetate <=> ADP + Acetyl phosphate (R00315, EC 2.7.2.1). Catalysed by acetate kinase: ackA (NCTC13154_00661).

## UDP-GlcA/GalA biosynthesis, UDP-Glc => UDP-GlcA => UDP-GalA (module M00999, complete in this genome)
(1) UDP-glucose <=> UDP-glucuronate. UDP-glucose + H2O + 2 NAD+ <=> UDP-glucuronate + 2 NADH + 2 H+ (R00286, EC 1.1.1.22). Catalysed by UDPglucose 6-dehydrogenase: kfiD (NCTC13154_00933).
(2) UDP-glucuronate <=> UDP-D-galacturonate (R01385, EC 5.1.3.6). Catalysed by UDP-glucuronate 4-epimerase: rfbB (NCTC13154_01332).

## Citrate cycle (TCA cycle, Krebs cycle) (module M00009, partly present)
(1) Acetyl-CoA + Oxaloacetate <=> Citrate. Reaction R00351 (gltA), as in step 1 of module M00010.
(2) Citrate <=> Isocitrate. Reaction R01325 (acnB), as in step 2 of module M00010. Then: Reaction R01900 (acnB), as in step 2 of module M00010. Alternatively: Reaction R01324 (acnB), as in step 2 of module M00010.
(3) Isocitrate <=> 2-Oxoglutarate. Reaction R01899 (icd), as in step 3 of module M00010. Then: Reaction R00268 (icd), as in step 3 of module M00010. Alternatively: Reaction R00267 (icd), as in step 3 of module M00010.
(4) 2-Oxoglutarate + Enzyme N6-(lipoyl)lysine => [Dihydrolipoyllysine-residue succinyltransferase] S-succinyldihydrolipoyllysine. Reaction R00621 then R03316 or R01700.
(5) [Dihydrolipoyllysine-residue succinyltransferase] S-succinyldihydrolipoyllysine => Succinyl-CoA + Enzyme N6-(dihydrolipoyl)lysine. Reaction R02570.
(6) Enzyme N6-(dihydrolipoyl)lysine <=> Enzyme N6-(lipoyl)lysine. Reaction R07618.
Alternative to steps 4-5: 2-Oxoglutarate <=> Succinyl-CoA. 2 Reduced ferredoxin + Succinyl-CoA + CO2 + 2 H+ <=> 2 Oxidized ferredoxin + 2-Oxoglutarate + CoA (R01197, EC 1.2.7.11, 1.2.7.3). Catalysed by 2-oxoglutarate/2-oxoacid ferredoxin oxidoreductase subunit alpha: oorA (NCTC13154_00747); 2-oxoglutarate/2-oxoacid ferredoxin oxidoreductase subunit beta: oorB (NCTC13154_00748); 2-oxoglutarate ferredoxin oxidoreductase subunit delta: oorD (NCTC13154_00746); 2-oxoglutarate ferredoxin oxidoreductase subunit gamma: oorC (NCTC13154_00749).
(7) Succinyl-CoA <=> Succinate. Reaction R00405 or R00432 or R00727 or R10343.
(8) Succinate <=> Fumarate. Quinone + Succinate <=> Hydroquinone + Fumarate (R02164, EC 1.3.5.1). Catalysed by succinate dehydrogenase flavoprotein subunit: frdA (NCTC13154_00315); succinate dehydrogenase iron-sulfur subunit: frdB (NCTC13154_00314); succinate dehydrogenase subunit C: frdC (NCTC13154_00316).
(9) Fumarate <=> (S)-Malate. (S)-Malate <=> Fumarate + H2O (R01082, EC 4.2.1.2). Catalysed by fumarate hydratase, class II: fumC (NCTC13154_01334).
(10) (S)-Malate <=> Oxaloacetate. (S)-Malate + NAD+ <=> Oxaloacetate + NADH + H+ (R00342, EC 1.1.1.37). Catalysed by malate dehydrogenase: mdh (NCTC13154_00745). Alternatively: (S)-Malate + Quinone <=> Oxaloacetate + Hydroquinone (R00361, EC 1.1.5.4). Catalysed by malate dehydrogenase (quinone): mqo (NCTC13154_00771).

## Reductive citrate cycle (Arnon-Buchanan cycle) (module M00173, partly present)
(1) Acetyl-CoA <=> Pyruvate. 2 Reduced ferredoxin + Acetyl-CoA + CO2 + 2 H+ <=> 2 Oxidized ferredoxin + Pyruvate + CoA (R01196, EC 1.2.7.1, 1.2.7.11). Catalysed by pyruvate ferredoxin oxidoreductase alpha subunit: porA_3 (NCTC13154_01466); pyruvate ferredoxin oxidoreductase beta subunit: porB (NCTC13154_01467); pyruvate ferredoxin oxidoreductase delta subunit: porD (NCTC13154_01465); pyruvate ferredoxin oxidoreductase gamma subunit: porC (NCTC13154_01464); 2-oxoglutarate/2-oxoacid ferredoxin oxidoreductase subunit alpha: oorA; 2-oxoglutarate/2-oxoacid ferredoxin oxidoreductase subunit beta: oorB. Alternatively: Pyruvate + CoA + Oxidized flavodoxin <=> Acetyl-CoA + CO2 + Reduced flavodoxin (R10866, EC 1.2.8.1). Catalysed by pyruvate synthase (flavodoxin) subunit B: porB; pyruvate synthase (flavodoxin) subunit C: porC; pyruvate synthase (flavodoxin) subunit D: porD.
(2) Pyruvate <=> Phosphoenolpyruvate. ATP + Pyruvate + H2O <=> AMP + Phosphoenolpyruvate + Orthophosphate (R00199, EC 2.7.9.2). Catalysed by pyruvate, water dikinase: ppsA (NCTC13154_00780).
(3) Phosphoenolpyruvate <=> Oxaloacetate. Reaction R00345.
Alternative to steps 2-3: Pyruvate <=> Oxaloacetate. ATP + Pyruvate + HCO3- <=> ADP + Orthophosphate + Oxaloacetate (R00344, EC 6.4.1.1). Catalysed by pyruvate carboxylase subunit A: cfiB (NCTC13154_01161); pyruvate carboxylase subunit B: pycB (NCTC13154_00860).
(4) Oxaloacetate <=> (S)-Malate. Reaction R00342 (mdh), as in step 10 of module M00009.
(5) (S)-Malate <=> Fumarate. Reaction R01082 (fumC), as in step 9 of module M00009.
(6) Fumarate <=> Succinate. Reaction R02164 (frdA, frdB, frdC), as in step 8 of module M00009.
(7) Succinate <=> Succinyl-CoA. Reaction R00405.
(8) Succinyl-CoA <=> 2-Oxoglutarate. Reaction R01197 (oorA, oorB, oorD, oorC), as in the alternative to steps 4-5 of module M00009.
(9) 2-Oxoglutarate <=> Isocitrate. Reaction R00267 (icd), as in step 3 of module M00010.
(10) Isocitrate <=> cis-Aconitate. Reaction R01900 (acnB), as in step 2 of module M00010.
(11) cis-Aconitate <=> Citrate. Reaction R01325 (acnB), as in step 2 of module M00010.
(12) Citrate <=> (3S)-Citryl-CoA. Reaction R01322.
(13) (3S)-Citryl-CoA <=> Oxaloacetate + Acetyl-CoA. Reaction R00354.

## De novo purine biosynthesis, PRPP + glutamine => IMP (module M00048, partly present)
(1) 5-Phospho-alpha-D-ribose 1-diphosphate + L-Glutamine <=> 5-Phosphoribosylamine. 5-Phosphoribosylamine + Diphosphate + L-Glutamate <=> L-Glutamine + 5-Phospho-alpha-D-ribose 1-diphosphate + H2O (R01072, EC 2.4.2.14). Catalysed by amidophosphoribosyltransferase: purF_2 (NCTC13154_01434).
(2) 5-Phosphoribosylamine <=> 5'-Phosphoribosylglycinamide. ATP + 5-Phosphoribosylamine + Glycine <=> ADP + Orthophosphate + 5'-Phosphoribosylglycinamide (R04144, EC 6.3.4.13). Catalysed by phosphoribosylamine---glycine ligase: purD (NCTC13154_01242).
(3) 5'-Phosphoribosylglycinamide <=> 5'-Phosphoribosyl-N-formylglycinamide. 10-Formyltetrahydrofolate + 5'-Phosphoribosylglycinamide <=> Tetrahydrofolate + 5'-Phosphoribosyl-N-formylglycinamide (R04325, EC 2.1.2.2). Catalysed by phosphoribosylglycinamide formyltransferase 1: purN (NCTC13154_01524).
(4) 5'-Phosphoribosyl-N-formylglycinamide <=> 2-(Formamido)-N1-(5'-phosphoribosyl)acetamidine. ATP + 5'-Phosphoribosyl-N-formylglycinamide + L-Glutamine + H2O <=> ADP + Orthophosphate + 2-(Formamido)-N1-(5'-phosphoribosyl)acetamidine + L-Glutamate (R04463, EC 6.3.5.3). Catalysed by phosphoribosylformylglycinamidine synthase subunit PurS: purS (NCTC13154_01596); phosphoribosylformylglycinamidine synthase subunit PurQ / glutaminase: purQ (NCTC13154_01595); phosphoribosylformylglycinamidine synthase subunit PurL: purL (NCTC13154_00779).
(5) 2-(Formamido)-N1-(5'-phosphoribosyl)acetamidine <=> Aminoimidazole ribotide. ATP + 2-(Formamido)-N1-(5'-phosphoribosyl)acetamidine <=> ADP + Orthophosphate + Aminoimidazole ribotide (R04208, EC 6.3.3.1). Catalysed by phosphoribosylformylglycinamidine cyclo-ligase: purM (NCTC13154_00625).
(6) Aminoimidazole ribotide <=> 5-Carboxyamino-1-(5-phospho-D-ribosyl)imidazole. Reaction R07404.
(7) 5-Carboxyamino-1-(5-phospho-D-ribosyl)imidazole <=> 1-(5-Phospho-D-ribosyl)-5-amino-4-imidazolecarboxylate (R07405, EC 5.4.99.18). Catalysed by 5-(carboxyamino)imidazole ribonucleotide mutase: purE (NCTC13154_00554).
(8) 1-(5-Phospho-D-ribosyl)-5-amino-4-imidazolecarboxylate <=> 1-(5'-Phosphoribosyl)-5-amino-4-(N-succinocarboxamide)-imidazole. ATP + 1-(5-Phospho-D-ribosyl)-5-amino-4-imidazolecarboxylate + L-Aspartate <=> ADP + Orthophosphate + 1-(5'-Phosphoribosyl)-5-amino-4-(N-succinocarboxamide)-imidazole (R04591, EC 6.3.2.6). Catalysed by phosphoribosylaminoimidazole-succinocarboxamide synthase: purC (NCTC13154_01597).
(9) 1-(5'-Phosphoribosyl)-5-amino-4-(N-succinocarboxamide)-imidazole <=> 1-(5'-Phosphoribosyl)-5-amino-4-imidazolecarboxamide. 1-(5'-Phosphoribosyl)-5-amino-4-(N-succinocarboxamide)-imidazole <=> Fumarate + 1-(5'-Phosphoribosyl)-5-amino-4-imidazolecarboxamide (R04559, EC 4.3.2.2). Catalysed by adenylosuccinate lyase: purB.
(10) 1-(5'-Phosphoribosyl)-5-amino-4-imidazolecarboxamide <=> 1-(5'-Phosphoribosyl)-5-formamido-4-imidazolecarboxamide. 10-Formyltetrahydrofolate + 1-(5'-Phosphoribosyl)-5-amino-4-imidazolecarboxamide <=> Tetrahydrofolate + 1-(5'-Phosphoribosyl)-5-formamido-4-imidazolecarboxamide (R04560, EC 2.1.2.3). Catalysed by phosphoribosylaminoimidazolecarboxamide formyltransferase / IMP cyclohydrolase: purH (NCTC13154_00786).
(11) 1-(5'-Phosphoribosyl)-5-formamido-4-imidazolecarboxamide <=> IMP. IMP + H2O <=> 1-(5'-Phosphoribosyl)-5-formamido-4-imidazolecarboxamide (R01127, EC 3.5.4.10). Catalysed by phosphoribosylaminoimidazolecarboxamide formyltransferase / IMP cyclohydrolase: purH.

## Reductive pentose phosphate cycle (Calvin cycle) (module M00165, partly present)
(1) CO2 + D-Ribulose 1,5-bisphosphate <=> 3-Phospho-D-glycerate. Reaction R00024.
(2) 3-Phospho-D-glycerate <=> 3-Phospho-D-glyceroyl phosphate. ATP + 3-Phospho-D-glycerate <=> ADP + 3-Phospho-D-glyceroyl phosphate (R01512, EC 2.7.2.3). Catalysed by phosphoglycerate kinase: pgk (NCTC13154_00269).
(3) 3-Phospho-D-glyceroyl phosphate <=> D-Glyceraldehyde 3-phosphate. Reaction R01061 or R01063.
(4) D-Glyceraldehyde 3-phosphate <=> Glycerone phosphate (R01015, EC 5.3.1.1). Catalysed by triosephosphate isomerase (TIM): tpiA (NCTC13154_01478).
(5) D-Glyceraldehyde 3-phosphate + Glycerone phosphate <=> D-Fructose 1,6-bisphosphate. D-Fructose 1,6-bisphosphate <=> Glycerone phosphate + D-Glyceraldehyde 3-phosphate (R01068, EC 4.1.2.13). Catalysed by fructose-bisphosphate aldolase, class II: fba (NCTC13154_00486).
(6) D-Fructose 1,6-bisphosphate <=> D-Fructose 6-phosphate. D-Fructose 1,6-bisphosphate + H2O <=> D-Fructose 6-phosphate + Orthophosphate (R00762, EC 3.1.3.11). Catalysed by fructose-1,6-bisphosphatase I: fbp (NCTC13154_00253).
(7) D-Fructose 6-phosphate + D-Glyceraldehyde 3-phosphate <=> D-Erythrose 4-phosphate + D-Xylulose 5-phosphate. Reaction R01067 (tktA), as in step 1 of module M00007.
(8) D-Erythrose 4-phosphate + Glycerone phosphate <=> Sedoheptulose 1,7-bisphosphate. Sedoheptulose 1,7-bisphosphate <=> Glycerone phosphate + D-Erythrose 4-phosphate (R01829, EC 4.1.2.13). Catalysed by fructose-bisphosphate aldolase, class II: fba.
(9) From the product of step 7: D-Erythrose 4-phosphate + D-Fructose 6-phosphate <=> Sedoheptulose 7-phosphate + D-Glyceraldehyde 3-phosphate. Reaction R08575 (tal), as in step 2 of module M00007.
(10) From the product of step 8: Sedoheptulose 1,7-bisphosphate <=> Sedoheptulose 7-phosphate. Reaction R01845.
(11) Sedoheptulose 7-phosphate + D-Glyceraldehyde 3-phosphate <=> D-Ribose 5-phosphate + D-Xylulose 5-phosphate. Reaction R01641 (tktA), as in step 3 of module M00007.
(12) D-Ribose 5-phosphate <=> D-Ribulose 5-phosphate. Reaction R01056 (rpiB), as in step 5 of module M00007.
(13) From the product of step 11: D-Xylulose 5-phosphate <=> D-Ribulose 5-phosphate. Reaction R01529 (rep), as in step 4 of module M00007.
(14) D-Ribulose 5-phosphate <=> D-Ribulose 1,5-bisphosphate. Reaction R01523.

## Histidine biosynthesis, PRPP => histidine (module M00026, partly present)
(1) 5-Phospho-alpha-D-ribose 1-diphosphate <=> 1-(5-Phospho-D-ribosyl)-ATP. 1-(5-Phospho-D-ribosyl)-ATP + Diphosphate <=> ATP + 5-Phospho-alpha-D-ribose 1-diphosphate (R01071, EC 2.4.2.17). Catalysed by ATP phosphoribosyltransferase: hisG (NCTC13154_00357).
(2) 1-(5-Phospho-D-ribosyl)-ATP <=> Phosphoribosyl-AMP. 1-(5-Phospho-D-ribosyl)-ATP + H2O <=> Phosphoribosyl-AMP + Diphosphate (R04035, EC 3.6.1.31). Catalysed by phosphoribosyl-AMP cyclohydrolase / phosphoribosyl-ATP pyrophosphohydrolase: hisIE (NCTC13154_00630).
(3) Phosphoribosyl-AMP <=> 5-(5-Phospho-D-ribosylaminoformimino)-1-(5-phosphoribosyl)-imidazole-4-carboxamide. Phosphoribosyl-AMP + H2O <=> 5-(5-Phospho-D-ribosylaminoformimino)-1-(5-phosphoribosyl)-imidazole-4-carboxamide (R04037, EC 3.5.4.19). Catalysed by phosphoribosyl-AMP cyclohydrolase / phosphoribosyl-ATP pyrophosphohydrolase: hisIE.
(4) 5-(5-Phospho-D-ribosylaminoformimino)-1-(5-phosphoribosyl)-imidazole-4-carboxamide <=> N-(5'-Phospho-D-1'-ribulosylformimino)-5-amino-1-(5''-phospho-D-ribosyl)-4-imidazolecarboxamide (R04640, EC 5.3.1.16). Catalysed by phosphoribosylformimino-5-aminoimidazole carboxamide ribotide isomerase: hisA (NCTC13154_01639).
(5) N-(5'-Phospho-D-1'-ribulosylformimino)-5-amino-1-(5''-phospho-D-ribosyl)-4-imidazolecarboxamide <=> D-erythro-1-(Imidazol-4-yl)glycerol 3-phosphate. N-(5'-Phospho-D-1'-ribulosylformimino)-5-amino-1-(5''-phospho-D-ribosyl)-4-imidazolecarboxamide + L-Glutamine <=> D-erythro-1-(Imidazol-4-yl)glycerol 3-phosphate + 1-(5'-Phosphoribosyl)-5-amino-4-imidazolecarboxamide + L-Glutamate (R04558, EC 4.3.2.10). Catalysed by imidazole glycerol-phosphate synthase subunit HisF: hisF (NCTC13154_00114); imidazole glycerol-phosphate synthase subunit HisH: hisH (NCTC13154_01641).
(6) D-erythro-1-(Imidazol-4-yl)glycerol 3-phosphate <=> 3-(Imidazol-4-yl)-2-oxopropyl phosphate. D-erythro-1-(Imidazol-4-yl)glycerol 3-phosphate <=> 3-(Imidazol-4-yl)-2-oxopropyl phosphate + H2O (R03457, EC 4.2.1.19). Catalysed by imidazoleglycerol-phosphate dehydratase: hisB (NCTC13154_00169).
(7) 3-(Imidazol-4-yl)-2-oxopropyl phosphate <=> L-Histidinol phosphate. L-Histidinol phosphate + 2-Oxoglutarate <=> 3-(Imidazol-4-yl)-2-oxopropyl phosphate + L-Glutamate (R03243, EC 2.6.1.9). Catalysed by histidinol-phosphate aminotransferase: hisC (NCTC13154_01199).
(8) L-Histidinol phosphate <=> L-Histidinol. Reaction R03013.
(9) L-Histidinol <=> L-Histidinal. L-Histidinol + NAD+ <=> L-Histidinal + NADH + H+ (R03012, EC 1.1.1.23). Catalysed by histidinol dehydrogenase: hisD (NCTC13154_01421).
(10) L-Histidinal <=> L-Histidine. L-Histidinal + H2O + NAD+ <=> L-Histidine + NADH + H+ (R01163, EC 1.1.1.23). Catalysed by histidinol dehydrogenase: hisD.

## Heme biosynthesis, plants and bacteria, glutamate => heme (module M00121, partly present)
(1) L-Glutamate <=> L-Glutamyl-tRNA(Glu). tRNA(Glu) + L-Glutamate + ATP <=> L-Glutamyl-tRNA(Glu) + Diphosphate + AMP (R05578, EC 6.1.1.17). Catalysed by glutamyl-tRNA synthetase: gltX_1 (NCTC13154_01257), gltX_2 (NCTC13154_01554).
(2) L-Glutamyl-tRNA(Glu) <=> (S)-4-Amino-5-oxopentanoate. L-Glutamyl-tRNA(Glu) + NADPH + H+ <=> (S)-4-Amino-5-oxopentanoate + tRNA(Glu) + NADP+ (R04109, EC 1.2.1.70). Catalysed by glutamyl-tRNA reductase: hemA (NCTC13154_01417).
(3) (S)-4-Amino-5-oxopentanoate <=> 5-Aminolevulinate. 5-Aminolevulinate <=> (S)-4-Amino-5-oxopentanoate (R02272, EC 5.4.3.8). Catalysed by glutamate-1-semialdehyde 2,1-aminomutase: hemL (NCTC13154_01170).
(4) 5-Aminolevulinate <=> Porphobilinogen. 2 5-Aminolevulinate <=> Porphobilinogen + 2 H2O (R00036, EC 4.2.1.24). Catalysed by porphobilinogen synthase: hemB (NCTC13154_00455).
(5) Porphobilinogen <=> Hydroxymethylbilane. 4 Porphobilinogen + H2O <=> Hydroxymethylbilane + 4 Ammonia (R00084, EC 2.5.1.61). Catalysed by hydroxymethylbilane synthase: hemC (NCTC13154_01414).
(6) Hydroxymethylbilane <=> Uroporphyrinogen III. Reaction R03165.
(7) Uroporphyrinogen III <=> Coproporphyrinogen III. Uroporphyrinogen III <=> Coproporphyrinogen III + 4 CO2 (R03197, EC 4.1.1.37). Catalysed by uroporphyrinogen decarboxylase: hemE (NCTC13154_00790).
(8) Coproporphyrinogen III <=> Protoporphyrinogen IX. Coproporphyrinogen III + 2 S-Adenosyl-L-methionine <=> Protoporphyrinogen IX + 2 CO2 + 2 L-Methionine + 2 5'-Deoxyadenosine (R06895, EC 1.3.98.3). Catalysed by oxygen-independent coproporphyrinogen III oxidase: hemN_1 (NCTC13154_01084).
(9) Protoporphyrinogen IX <=> Protoporphyrin. Reaction R03222 or R09489 or R12605.
(10) Protoporphyrin <=> Heme. Protoporphyrin + Fe2+ <=> Heme + 2 H+ (R00310, EC 4.98.1.1). Catalysed by protoporphyrin/coproporphyrin ferrochelatase: hemH (NCTC13154_01449).

## Pimeloyl-ACP biosynthesis, BioC-BioH pathway, malonyl-ACP => pimeloyl-ACP (module M00572, partly present)
(1) Malonyl-[acyl-carrier protein] <=> Malonyl-[acp] methyl ester. Reaction R09543.
(2) Malonyl-[acp] methyl ester <=> 3-Ketoglutaryl-[acp] methyl ester. Malonyl-[acp] methyl ester + Malonyl-[acyl-carrier protein] <=> 3-Ketoglutaryl-[acp] methyl ester + CO2 + Acyl-carrier protein (R10115, EC 2.3.1.179). Catalysed by 3-oxoacyl-[acyl-carrier-protein] synthase II: fabF.
(3) 3-Ketoglutaryl-[acp] methyl ester <=> 3-Hydroxyglutaryl-[acp] methyl ester. 3-Ketoglutaryl-[acp] methyl ester + NADPH + H+ <=> 3-Hydroxyglutaryl-[acp] methyl ester + NADP+ (R10116, EC 1.1.1.100). Catalysed by 3-oxoacyl-[acyl-carrier protein] reductase: fabG.
(4) 3-Hydroxyglutaryl-[acp] methyl ester <=> Enoylglutaryl-[acp] methyl ester. 3-Hydroxyglutaryl-[acp] methyl ester <=> Enoylglutaryl-[acp] methyl ester + H2O (R10117, EC 4.2.1.59). Catalysed by 3-hydroxyacyl-[acyl-carrier-protein] dehydratase: fabZ.
(5) Enoylglutaryl-[acp] methyl ester <=> Glutaryl-[acp] methyl ester. Enoylglutaryl-[acp] methyl ester + NADPH + H+ <=> Glutaryl-[acp] methyl ester + NADP+ (R10118, EC 1.3.1.10). Catalysed by enoyl-[acyl-carrier protein] reductase I: fabI.
(6) Glutaryl-[acp] methyl ester <=> 3-Ketopimeloyl-[acp] methyl ester. Glutaryl-[acp] methyl ester + Malonyl-[acyl-carrier protein] <=> 3-Ketopimeloyl-[acp] methyl ester + CO2 + Acyl-carrier protein (R10119, EC 2.3.1.179). Catalysed by 3-oxoacyl-[acyl-carrier-protein] synthase II: fabF.
(7) 3-Ketopimeloyl-[acp] methyl ester <=> 3-Hydroxypimeloyl-[acp] methyl ester. 3-Ketopimeloyl-[acp] methyl ester + NADPH + H+ <=> 3-Hydroxypimeloyl-[acp] methyl ester + NADP+ (R10120, EC 1.1.1.100). Catalysed by 3-oxoacyl-[acyl-carrier protein] reductase: fabG.
(8) 3-Hydroxypimeloyl-[acp] methyl ester <=> Enoylpimeloyl-[acp] methyl ester. 3-Hydroxypimeloyl-[acp] methyl ester <=> Enoylpimeloyl-[acp] methyl ester + H2O (R10121, EC 4.2.1.59). Catalysed by 3-hydroxyacyl-[acyl-carrier-protein] dehydratase: fabZ.
(9) Enoylpimeloyl-[acp] methyl ester <=> Pimeloyl-[acyl-carrier protein] methyl ester. Enoylpimeloyl-[acp] methyl ester + NADPH + H+ <=> Pimeloyl-[acyl-carrier protein] methyl ester + NADP+ (R10122, EC 1.3.1.10). Catalysed by enoyl-[acyl-carrier protein] reductase I: fabI.
(10) Pimeloyl-[acyl-carrier protein] methyl ester <=> Pimeloyl-[acyl-carrier protein]. Reaction R09725.

## KDO2-lipid A biosynthesis, Raetz pathway, LpxL-LpxM type (module M00060, partly present)
(1) UDP-N-acetyl-alpha-D-glucosamine <=> UDP-3-O-(3-hydroxytetradecanoyl)-N-acetylglucosamine. (3R)-3-Hydroxytetradecanoyl-[acyl-carrier protein] + UDP-N-acetyl-alpha-D-glucosamine <=> Acyl-carrier protein + UDP-3-O-(3-hydroxytetradecanoyl)-N-acetylglucosamine (R04567, EC 2.3.1.129). Catalysed by UDP-N-acetylglucosamine acyltransferase: lpxA (NCTC13154_01284).
(2) UDP-3-O-(3-hydroxytetradecanoyl)-N-acetylglucosamine <=> UDP-3-O-(3-hydroxytetradecanoyl)-D-glucosamine. UDP-3-O-(3-hydroxytetradecanoyl)-N-acetylglucosamine + H2O <=> UDP-3-O-(3-hydroxytetradecanoyl)-D-glucosamine + Acetate (R04587, EC 3.5.1.108). Catalysed by UDP-3-O-[3-hydroxymyristoyl] N-acetylglucosamine deacetylase: lpxC (NCTC13154_01487).
(3) UDP-3-O-(3-hydroxytetradecanoyl)-D-glucosamine <=> UDP-2,3-bis(3-hydroxytetradecanoyl)glucosamine. UDP-3-O-(3-hydroxytetradecanoyl)-D-glucosamine + (3R)-3-Hydroxytetradecanoyl-[acyl-carrier protein] <=> UDP-2,3-bis(3-hydroxytetradecanoyl)glucosamine + Acyl-carrier protein (R04550, EC 2.3.1.191). Catalysed by UDP-3-O-[3-hydroxymyristoyl] glucosamine N-acyltransferase: lpxD (NCTC13154_01551).
(4) UDP-2,3-bis(3-hydroxytetradecanoyl)glucosamine <=> Lipid X. Reaction R04549.
(5) UDP-2,3-bis(3-hydroxytetradecanoyl)glucosamine + Lipid X <=> Lipid A disaccharide. UDP-2,3-bis(3-hydroxytetradecanoyl)glucosamine + Lipid X <=> UDP + Lipid A disaccharide (R04606, EC 2.4.1.182). Catalysed by lipid-A-disaccharide synthase: lpxB (NCTC13154_00351).
(6) Lipid A disaccharide <=> 2,3,2'3'-Tetrakis(3-hydroxytetradecanoyl)-D-glucosaminyl-1,6-beta-D-glucosamine 1,4'-bisphosphate. ATP + Lipid A disaccharide <=> ADP + 2,3,2'3'-Tetrakis(3-hydroxytetradecanoyl)-D-glucosaminyl-1,6-beta-D-glucosamine 1,4'-bisphosphate (R04657, EC 2.7.1.130). Catalysed by tetraacyldisaccharide 4'-kinase: lpxK (NCTC13154_01267).
(7) 2,3,2'3'-Tetrakis(3-hydroxytetradecanoyl)-D-glucosaminyl-1,6-beta-D-glucosamine 1,4'-bisphosphate <=> 3-Deoxy-D-manno-octulosonyl-lipid IV(A). 2,3,2'3'-Tetrakis(3-hydroxytetradecanoyl)-D-glucosaminyl-1,6-beta-D-glucosamine 1,4'-bisphosphate + CMP-3-deoxy-D-manno-octulosonate <=> 3-Deoxy-D-manno-octulosonyl-lipid IV(A) + CMP (R04658, EC 2.4.99.12). Catalysed by 3-deoxy-D-manno-octulosonic-acid transferase: waaA (NCTC13154_00634).
(8) 3-Deoxy-D-manno-octulosonyl-lipid IV(A) <=> KDO2-lipid IVA. 3-Deoxy-D-manno-octulosonyl-lipid IV(A) + CMP-3-deoxy-D-manno-octulosonate <=> KDO2-lipid IVA + CMP (R05074, EC 2.4.99.13). Catalysed by 3-deoxy-D-manno-octulosonic-acid transferase: waaA.
(9) KDO2-lipid IVA <=> Lauroyl-KDO2-lipid IV(A). Reaction R05146.
(10) Lauroyl-KDO2-lipid IV(A) <=> KDO2-lipid A. Reaction R05075.

## Pentose phosphate pathway (Pentose phosphate cycle) (module M00004, partly present)
(1) beta-D-Glucose 6-phosphate <=> D-Glucono-1,5-lactone 6-phosphate. Reaction R02736 or R10907.
(2) D-Glucono-1,5-lactone 6-phosphate <=> 6-Phospho-D-gluconate. Reaction R02035.
(3) 6-Phospho-D-gluconate <=> D-Ribulose 5-phosphate. Reaction R01528 or R10221.
(4) D-Ribulose 5-phosphate <=> D-Xylulose 5-phosphate. Reaction R01529 (rep), as in step 4 of module M00007.
(5) From the product of step 3: D-Ribulose 5-phosphate <=> D-Ribose 5-phosphate. Reaction R01056 (rpiB), as in step 5 of module M00007.
(6) D-Ribose 5-phosphate + D-Xylulose 5-phosphate <=> Sedoheptulose 7-phosphate + D-Glyceraldehyde 3-phosphate. Reaction R01641 (tktA), as in step 3 of module M00007.
(7) Sedoheptulose 7-phosphate + D-Glyceraldehyde 3-phosphate <=> D-Erythrose 4-phosphate + D-Fructose 6-phosphate. Reaction R08575 (tal), as in step 2 of module M00007.
(8) D-Erythrose 4-phosphate + D-Xylulose 5-phosphate <=> D-Fructose 6-phosphate + D-Glyceraldehyde 3-phosphate. Reaction R01067 (tktA), as in step 1 of module M00007.
(9) D-Fructose 6-phosphate <=> alpha-D-Glucose 6-phosphate. alpha-D-Glucose 6-phosphate <=> D-Fructose 6-phosphate (R13199, EC 5.3.1.9). Catalysed by glucose-6-phosphate isomerase: pgi (NCTC13154_00663).
(10) alpha-D-Glucose 6-phosphate <=> beta-D-Glucose 6-phosphate (R02739, EC 5.3.1.9). Catalysed by glucose-6-phosphate isomerase: pgi.

## Methionine biosynthesis, aspartate => homoserine => methionine (module M00017, partly present)
(1) L-Aspartate <=> 4-Phospho-L-aspartate. Reaction R00480 (lysC), as in step 1 of module M00016.
(2) 4-Phospho-L-aspartate <=> L-Aspartate 4-semialdehyde. Reaction R02291 (asd), as in step 2 of module M00016.
(3) L-Aspartate 4-semialdehyde <=> L-Homoserine. Reaction R01773 (hom), as in step 3 of module M00018. Alternatively: Reaction R01775 (hom), as in step 3 of module M00018.
(4) L-Homoserine <=> O-Succinyl-L-homoserine. Succinyl-CoA + L-Homoserine <=> CoA + O-Succinyl-L-homoserine (R01777, EC 2.3.1.46). Catalysed by homoserine O-succinyltransferase/O-acetyltransferase: metA (NCTC13154_01392).
(5) O-Succinyl-L-homoserine <=> L-Cystathionine. Reaction R03260.
(6) From the product of step 3: L-Homoserine <=> O-Phospho-L-homoserine. Reaction R01771 (thrB), as in step 4 of module M00018.
(7) O-Phospho-L-homoserine <=> L-Cystathionine. Reaction R13363.
(8) L-Cystathionine <=> L-Homocysteine. Reaction R01286.
(9) L-Homocysteine <=> L-Methionine. 5-Methyltetrahydrofolate + L-Homocysteine <=> Tetrahydrofolate + L-Methionine (R00946, EC 2.1.1.13). Catalysed by 5-methyltetrahydrofolate--homocysteine methyltransferase: metH (NCTC13154_01137).

## C5 isoprenoid biosynthesis, non-mevalonate pathway (module M00096, partly present)
(1) D-Glyceraldehyde 3-phosphate + Pyruvate <=> 1-Deoxy-D-xylulose 5-phosphate. Pyruvate + D-Glyceraldehyde 3-phosphate <=> 1-Deoxy-D-xylulose 5-phosphate + CO2 (R05636, EC 2.2.1.7). Catalysed by 1-deoxy-D-xylulose-5-phosphate synthase: dxs (NCTC13154_01203).
(2) 1-Deoxy-D-xylulose 5-phosphate <=> 2-C-Methyl-D-erythritol 4-phosphate. 2-C-Methyl-D-erythritol 4-phosphate + NADP+ <=> 1-Deoxy-D-xylulose 5-phosphate + NADPH + H+ (R05688, EC 1.1.1.267). Catalysed by 1-deoxy-D-xylulose-5-phosphate reductoisomerase: dxr (NCTC13154_00272).
(3) 2-C-Methyl-D-erythritol 4-phosphate <=> 4-(Cytidine 5'-diphospho)-2-C-methyl-D-erythritol. 2-C-Methyl-D-erythritol 4-phosphate + CTP <=> 4-(Cytidine 5'-diphospho)-2-C-methyl-D-erythritol + Diphosphate (R05633, EC 2.7.7.60). Catalysed by 2-C-methyl-D-erythritol 4-phosphate cytidylyltransferase / 2-C-methyl-D-erythritol 2,4-cyclodiphosphate synthase: ispDF (NCTC13154_01087).
(4) 4-(Cytidine 5'-diphospho)-2-C-methyl-D-erythritol <=> 2-Phospho-4-(cytidine 5'-diphospho)-2-C-methyl-D-erythritol. Reaction R05634.
(5) 2-Phospho-4-(cytidine 5'-diphospho)-2-C-methyl-D-erythritol <=> 2-C-Methyl-D-erythritol 2,4-cyclodiphosphate. 2-Phospho-4-(cytidine 5'-diphospho)-2-C-methyl-D-erythritol <=> 2-C-Methyl-D-erythritol 2,4-cyclodiphosphate + CMP (R05637, EC 4.6.1.12). Catalysed by 2-C-methyl-D-erythritol 4-phosphate cytidylyltransferase / 2-C-methyl-D-erythritol 2,4-cyclodiphosphate synthase: ispDF.
